reduced_model_S24 (LewisLabUCSD/iCHO3K): SQUALENE AND CHOLESTEROL SYNTHESIS
Organism: an organism or community that the file does not name
6 reactions and 7 genes.

reaction | equation | compartment | EC | gene rule | PMID
DSREDUCr: Desmosterol Reductase | H+ + NADPH + desmosterol; 3beta-cholesta-5,24-dien-3-ol => NADP+ + chsterol c | endoplasmic reticulum | - | Dhcr24 | -
HMGCOARc: Hydroxymethylglutaryl CoA reductase (ir) in cytosol | 2 H+ + 2 NADPH + hydroxymethylglutaryl coa c27h39n7o20p3s <=> 2 NADP+ + CoA + (r)-mevalonate; 3,5-dihydroxy-3-methylvaleric acid | cytosol | - | Hmgcr | -
MEVK1c: mevalonate kinase (atp) cytosol | atp c10h12n5o13p3 + (r)-mevalonate; 3,5-dihydroxy-3-methylvaleric acid => H+ + adp c10h12n5o10p2 + r 5 phosphomevalonate c6h10o7p | cytosol | - | Mvk | -
PMEVKc: phosphomevalonate kinase, cytosol | atp c10h12n5o13p3 + r 5 phosphomevalonate c6h10o7p => adp c10h12n5o10p2 + r 5 diphosphomevalonate c6h10o10p2 | cytosol | - | Pmvk | -
DPMVDc: diphosphomevalonate decarboxylase, cytosol | atp c10h12n5o13p3 + r 5 diphosphomevalonate c6h10o10p2 => co2 + phosphate + adp c10h12n5o10p2 + isopentenyl diphosphate | cytosol | - | Mvd | -
IPDDI: isopentenyl-diphosphate D-isomerase | isopentenyl diphosphate <=> dimethylallyl diphosphate | cytosol | 5.3.3.2 | Idi2 or Idi1 | -